luteolin triglucuronide degradation in an organism or community that the file does not name
Subsystem of B_producta (DriesClose/Validation-PaRMMoSaHN), a genome-scale metabolic model of an organism or community that the file does not name. It holds 5 reactions and 2 genes.

reaction | equation | compartment | EC | gene rule | PMID
methanol:hydrogen-peroxide oxidoreductase | H2O2 + Methanol → 2 H2O + Formaldehyde | cytosol | 1.11.1.6, 1.11.1.21 | OCPOBL_02500 | -
beta-D-glucuronoside glucuronosohydrolase | H2O + Luteolin 7-O-[beta-D-glucuronosyl-(1->2)-beta-D-glucuronide]-4'-O-beta-D- glucuronide → Glucuronate + Luteolin 7-O-beta-D-diglucuronide | cytosol | 3.2.1.31 | OCPOBL_18500 | -
SN38 glucuronide glucuronosohydrolase | H2O + SN-38G → Glucuronate + SN-38 | cytosol | 3.2.1.31 | OCPOBL_18500 | -
beta-D-glucuronoside glucuronosohydrolase | H2O + Luteolin 7-O-[beta-D-glucuronosyl-(1->2)-beta-D-glucuronide]-4'-O-beta-D- glucuronide → Luteolin 7-O-beta-D-diglucuronide + beta-D-Glucuronic acid | cytosol | 3.2.1.31 | OCPOBL_18500 | -
SN38 glucuronide glucuronosohydrolase | H2O + SN-38G → SN-38 + beta-D-Glucuronic acid | cytosol | 3.2.1.31 | OCPOBL_18500 | -

Genes: OCPOBL_02500, OCPOBL_18500